Pathway: 2-Oxocarboxylic acid metabolism - Cinclus cinclus (white-throated dipper)
KEGG pathway ccic01210
Organism: Cinclus cinclus (white-throated dipper) (Eukaryotes > Animals > Birds > Passeriformes)
The steps and any description are KEGG's general ones. This genome's genes are matched to them by orthology.
Only part of this genome's gene assignments is listed here.
Class: Pathway map

2-Oxocarboxylic acids, also called 2-oxo acids and alpha-keto acids, are the most elementary set of metabolites that includes pyruvate (2-oxopropanoate), 2-oxobutanoate, oxaloacetate (2-oxosuccinate) and 2-oxoglutarate. This diagram illustrates the architecture of chain extension and modification reaction modules for 2-oxocarboxylic acids. The chain extension module RM001 is a tricarboxylic pathway where acetyl-CoA derived carbon is used to extend the chain length by one. The chain modification modules RM002 (including RM032) and RM033, together with a reductive amination step (RC00006 or RC00036), generate basic and branched-chain amino acids, respectively. The modification module RM030 is used in the biosynthesis of glucosinolates, a class of plant secondary metabolites, for conversion to oxime followed by addition of thio-glucose moiety. Furthermore, the chain extension from 2-oxoadipate to 2-oxosuberate is followed by coenzyme B biosynthesis in methonogenic archaea.

## Citrate cycle, first carbon oxidation, oxaloacetate => 2-oxoglutarate (module M00010, complete in this genome)
(1) Oxaloacetate + Acetyl-CoA => Citrate. Citrate + CoA <=> Acetyl-CoA + H2O + Oxaloacetate (R00351, EC 2.3.3.1). Catalysed by citrate synthase: CS (134054911).
(2) Citrate => Isocitrate. Citrate <=> cis-Aconitate + H2O (R01325, EC 4.2.1.3). Catalysed by aconitate hydratase: ACO2 (134043637), ACO1 (134056250). Then: Isocitrate <=> cis-Aconitate + H2O (R01900, EC 4.2.1.3). Catalysed by aconitate hydratase: ACO2, ACO1. Alternatively: Citrate <=> Isocitrate (R01324, EC 4.2.1.3). Catalysed by aconitate hydratase: ACO2, ACO1.
(3) Isocitrate => 2-Oxoglutarate. Isocitrate + NADP+ <=> Oxalosuccinate + NADPH + H+ (R01899, EC 1.1.1.42). Catalysed by isocitrate dehydrogenase: IDH1 (134047265), IDH2 (134049133). Then: Oxalosuccinate <=> 2-Oxoglutarate + CO2 (R00268, EC 1.1.1.42). Catalysed by isocitrate dehydrogenase: IDH1, IDH2. Alternatively: Isocitrate + NADP+ <=> 2-Oxoglutarate + CO2 + NADPH + H+ (R00267, EC 1.1.1.42). Catalysed by isocitrate dehydrogenase: IDH1, IDH2. Alternatively: Isocitrate + NAD+ <=> 2-Oxoglutarate + CO2 + NADH + H+ (R00709, EC 1.1.1.41). Catalysed by isocitrate dehydrogenase (NAD+): IDH3B (134044626), IDH3A (134048967).

## Further reactions
3-Methyl-2-oxobutanoic acid <=> L-Valine. L-Valine + 2-Oxoglutarate <=> 3-Methyl-2-oxobutanoic acid + L-Glutamate (R01214, EC 2.6.1.42). Catalysed by branched-chain amino acid aminotransferase: BCAT1 (134042931), 134056040.
(S)-3-Methyl-2-oxopentanoic acid <=> L-Isoleucine. L-Isoleucine + 2-Oxoglutarate <=> (S)-3-Methyl-2-oxopentanoic acid + L-Glutamate (R02199, EC 2.6.1.42). Catalysed by branched-chain amino acid aminotransferase: BCAT1, 134056040.
N-Acetylornithine => L-Ornithine. N-Acetylornithine + H2O <=> Acetate + L-Ornithine (R00669, EC 3.5.1.14). Catalysed by aminoacylase: ACY1 (134048692).
2-Oxoglutarate <=> L-Glutamate. L-Alanine + 2-Oxoglutarate <=> Pyruvate + L-Glutamate (R00258, EC 2.6.1.2). Catalysed by alanine transaminase: GPT2 (134048391), GPT (134051321).
Links 2-Oxoglutarate + L-Phenylalanine and L-Glutamate + Phenylpyruvate. L-Phenylalanine + 2-Oxoglutarate <=> Phenylpyruvate + L-Glutamate (R00694, EC 2.6.1.1). Catalysed by aspartate aminotransferase, cytoplasmic: GOT1 (134046009); aspartate aminotransferase, mitochondrial: GOT2 (134048212).
Links 2-Oxoglutarate + L-Tyrosine and L-Glutamate + 3-(4-Hydroxyphenyl)pyruvate. L-Tyrosine + 2-Oxoglutarate <=> 3-(4-Hydroxyphenyl)pyruvate + L-Glutamate (R00734, EC 2.6.1.1). Catalysed by aspartate aminotransferase, cytoplasmic: GOT1; aspartate aminotransferase, mitochondrial: GOT2.
2-Oxoglutarate => Succinyl-CoA. 2-Oxoglutarate + CoA + NAD+ <=> Succinyl-CoA + CO2 + NADH + H+ (R08549, EC 1.2.1.105). Catalysed by 2-oxoglutarate dehydrogenase E1 component: OGDHL (134045980), OGDH (134054753); dihydrolipoyl dehydrogenase: DLD (134043395); 2-oxoglutarate dehydrogenase E2 component (dihydrolipoamide succinyltransferase): DLST (134045377).
2-Oxoadipate => Glutaryl-CoA. 2-Oxoadipate + CoA + NAD+ <=> Glutaryl-CoA + CO2 + NADH + H+ (R01933, EC 1.2.1.-). Catalysed by dihydrolipoyl dehydrogenase: DLD; 2-oxoglutarate dehydrogenase E2 component (dihydrolipoamide succinyltransferase): DLST; 2-oxoadipate dehydrogenase E1 component: DHTKD1 (134043429).
2-Oxoadipate <=> L-2-Aminoadipate. L-2-Aminoadipate + 2-Oxoglutarate <=> 2-Oxoadipate + L-Glutamate (R01939, EC 2.6.1.39). Catalysed by kynurenine/2-aminoadipate aminotransferase: AADAT (134044403).
Pyruvate => Acetyl-CoA. Pyruvate + CoA + NAD+ <=> Acetyl-CoA + CO2 + NADH + H+ (R00209, EC 1.2.1.104). Catalysed by pyruvate dehydrogenase E1 component subunit alpha: PDHA1 (134041371); pyruvate dehydrogenase E1 component subunit beta: PDHB (134048843); dihydrolipoyl dehydrogenase: DLD; pyruvate dehydrogenase E2 component (dihydrolipoyllysine-residue acetyltransferase): DLAT (134053593).
3-Methyl-2-oxobutanoic acid => 2-Methylpropanoyl-CoA. 3-Methyl-2-oxobutanoic acid + CoA + NAD+ <=> 2-Methylpropanoyl-CoA + CO2 + NADH + H+ (R01210, EC 1.2.1.25). Catalysed by 2-oxoisovalerate dehydrogenase E1 component subunit alpha: BCKDHA (134055991); 2-oxoisovalerate dehydrogenase E1 component subunit beta: BCKDHB (134041700); dihydrolipoyl dehydrogenase: DLD; 2-oxoisovalerate dehydrogenase E2 component (dihydrolipoyl transacylase): DBT (134046857).
2-Oxobutanoate <=> (S)-2-Aminobutanoate. (S)-2-Aminobutanoate + 2-Oxoglutarate <=> 2-Oxobutanoate + L-Glutamate (R10991, EC 2.6.1.42). Catalysed by branched-chain amino acid aminotransferase: BCAT1, 134056040.
2-Oxobutanoate <=> (S)-2-Aminobutanoate. L-Alanine + 2-Oxobutanoate <=> Pyruvate + (S)-2-Aminobutanoate (R10992, EC 2.6.1.44). Catalysed by alanine-glyoxylate transaminase / (R)-3-amino-2-methylpropionate-pyruvate transaminase: AGXT2 (134056553).
(S)-3-Methyl-2-oxopentanoic acid => (S)-2-Methylbutanoyl-CoA. (S)-3-Methyl-2-oxopentanoic acid + CoA + NAD+ <=> (S)-2-Methylbutanoyl-CoA + CO2 + NADH + H+ (R03171, EC 1.2.1.25). Catalysed by 2-oxoisovalerate dehydrogenase E1 component subunit alpha: BCKDHA; 2-oxoisovalerate dehydrogenase E1 component subunit beta: BCKDHB; dihydrolipoyl dehydrogenase: DLD; 2-oxoisovalerate dehydrogenase E2 component (dihydrolipoyl transacylase): DBT.
Oxaloacetate <=> L-Aspartate. L-Aspartate + 2-Oxoglutarate <=> Oxaloacetate + L-Glutamate (R00355, EC 2.6.1.1). Catalysed by aspartate aminotransferase, cytoplasmic: GOT1; aspartate aminotransferase, mitochondrial: GOT2.
4-Methyl-2-oxopentanoate <=> L-Leucine. L-Leucine + 2-Oxoglutarate <=> 4-Methyl-2-oxopentanoate + L-Glutamate (R01090, EC 2.6.1.42). Catalysed by branched-chain amino acid aminotransferase: BCAT1, 134056040.
4-Methyl-2-oxopentanoate => 3-Methylbutanoyl-CoA. 4-Methyl-2-oxopentanoate + CoA + NAD+ <=> 3-Methylbutanoyl-CoA + CO2 + NADH + H+ (R01651, EC 1.2.1.25). Catalysed by 2-oxoisovalerate dehydrogenase E1 component subunit alpha: BCKDHA; 2-oxoisovalerate dehydrogenase E1 component subunit beta: BCKDHB; dihydrolipoyl dehydrogenase: DLD; 2-oxoisovalerate dehydrogenase E2 component (dihydrolipoyl transacylase): DBT.
L-Alanine <=> Pyruvate. L-Alanine + Glyoxylate <=> Pyruvate + Glycine (R00369, EC 2.6.1.44). Catalysed by alanine-glyoxylate transaminase / (R)-3-amino-2-methylpropionate-pyruvate transaminase: AGXT2; alanine-glyoxylate transaminase / serine-glyoxylate transaminase / serine-pyruvate transaminase: AGXT (134047748).
Links 2-Oxo-5-methylthiopentanoic acid and Homomethionine. 2-Oxo-5-methylthiopentanoic acid + L-Amino acid <=> Homomethionine + 2-Oxo acid (R08622, EC 2.6.1.-). Catalysed by branched-chain amino acid aminotransferase: BCAT1, 134056040.
Links 2-Oxo-6-methylthiohexanoic acid and Dihomomethionine. 2-Oxo-6-methylthiohexanoic acid + L-Amino acid <=> Dihomomethionine + 2-Oxo acid (R08626, EC 2.6.1.-). Catalysed by branched-chain amino acid aminotransferase: BCAT1, 134056040.

## Modules complete in this genome
Lysine degradation, lysine => saccharopine => acetoacetyl-CoA (M00032)
Citrate cycle, first carbon oxidation, oxaloacetate => 2-oxoglutarate (M00010)
Pyruvate oxidation, pyruvate => acetyl-CoA (M00307)
